# Cardiolipin Biosynthesis CL(15:0/a-15:0/i-15:0/17:0) (SMP0663014)

Organism: Rattus norvegicus
Category: Metabolite Pathway / Metabolic
Propagated by homology from SMP0222502

## Summary
Cardiolipin (CL) is an important component of the inner mitochondrial membrane where it constitutes about 20% of the total lipid composition. It is essential for the optimal function of numerous enzymes that are involved in mitochondrial energy metabolism (Wikipedia). Cardiolipin biosynthesis occurs mainly in the mitochondria, but there also exists an alternative synthesis route for CDP-diacylglycerol that takes place in the endoplasmic reticulum. This second route may supplement this pathway. All membrane-localized enzymes are coloured dark green in the image. First, dihydroxyacetone phosphate (or glycerone phosphate) from glycolysis is used by the cytosolic enzyme glycerol-3-phosphate dehydrogenase [NAD(+)] to synthesize sn-glycerol 3-phosphate. Second, the mitochondrial outer membrane enzyme glycerol-3-phosphate acyltransferase esterifies an acyl-group to the sn-1 position of sn-glycerol 3-phosphate to form 1-acyl-sn-glycerol 3-phosphate (lysophosphatidic acid or LPA). Third, the enzyme 1-acyl-sn-glycerol-3-phosphate acyltransferase converts LPA into phosphatidic acid (PA or 1,2-diacyl-sn-glycerol 3-phosphate) by esterifying an acyl-group to the sn-2 position of the glycerol backbone. PA is then transferred to the inner mitochondrial membrane to continue cardiolipin synthesis. Fourth, magnesium-dependent phosphatidate cytidylyltransferase catalyzes the conversion of PA into CDP-diacylglycerol. Fifth, CDP-diacylglycerol--glycerol-3-phosphate 3-phosphatidyltransferase synthesizes phosphatidylglycerophosphate (PGP). Sixth, phosphatidylglycerophosphatase and protein-tyrosine phosphatase dephosphorylates PGP to form phosphatidylglycerol (PG). Last, cardiolipin synthase catalyzes the synthesis of cardiolipin by transferring a phosphatidyl group from a second CDP-diacylglycerol to PG. It requires a divalent metal cation cofactor.

## References
PMID 15057822, PMID 22673903, PMID 15489334, PMID 15632090